# Cardiolipin Biosynthesis CL(a-13:0/a-13:0/i-18:0/i-14:0) (SMP0043867, PW044771)

Organism: Homo sapiens
Category: Disease

## Reactions
1. NADH + Dihydroxyacetone phosphate + Hydrogen Ion => NAD + Glycerol 3-phosphate; enzyme: Glycerol-3-phosphate dehydrogenase [NAD(+)], cytoplasmic (GPD1)
2. Anteisotridecanoyl-CoA + Glycerol 3-phosphate => Coenzyme A + LPA(a-13:0/0:0); enzyme: Glycerol-3-phosphate acyltransferase 1, mitochondrial (GPAM)
3. Anteisotridecanoyl-CoA + LPA(a-13:0/0:0) => Coenzyme A + PA(a-13:0/a-13:0); enzyme: 1-acyl-sn-glycerol-3-phosphate acyltransferase epsilon (AGPAT5)
4. Cytidine triphosphate + PA(a-13:0/a-13:0) => CDP-DG(a-13:0/a-13:0) + Pyrophosphate; enzyme: Phosphatidate cytidylyltransferase 2 (CDS2); EC 2.7.7.41
5. CDP-DG(a-13:0/a-13:0) + Glycerol 3-phosphate => Cytidine monophosphate + PGP(a-13:0/a-13:0); enzyme: CDP-diacylglycerol--glycerol-3-phosphate 3-phosphatidyltransferase, mitochondrial (PGS1); EC 2.7.8.5
6. Water + PGP(a-13:0/a-13:0) => Phosphate + PG(a-13:0/a-13:0); enzyme: Phosphatidylglycerophosphatase and protein-tyrosine phosphatase 1 (PTPMT1)
7. CDP-DG(i-18:0/i-14:0) + PG(a-13:0/a-13:0) => Cytidine monophosphate + CL(a-13:0/a-13:0/i-18:0/i-14:0); enzyme: Cardiolipin synthase (CRLS1)

## Linked pathways
Glycolysis via Dihydroxyacetone phosphate

## Proteins
Phosphatidate cytidylyltransferase 2 (CDS2, O95674); Cardiolipin synthase (CRLS1, Q9UJA2); CDP-diacylglycerol--glycerol-3-phosphate 3-phosphatidyltransferase, mitochondrial (PGS1, Q32NB8); Glycerol-3-phosphate acyltransferase 1, mitochondrial (GPAM, Q9HCL2); Glycerol-3-phosphate dehydrogenase [NAD(+)], cytoplasmic (GPD1, P21695); Phosphatidylglycerophosphatase and protein-tyrosine phosphatase 1 (PTPMT1, Q8WUK0); 1-acyl-sn-glycerol-3-phosphate acyltransferase epsilon (AGPAT5, Q9NUQ2)

## Metabolites
Anteisotridecanoyl-CoA; CDP-DG(a-13:0/a-13:0); CDP-DG(i-18:0/i-14:0); CL(a-13:0/a-13:0/i-18:0/i-14:0); Coenzyme A; Cytidine monophosphate; Cytidine triphosphate; Dihydroxyacetone phosphate; Glycerol 3-phosphate; Hydrogen Ion; LPA(a-13:0/0:0); NAD; NADH; PA(a-13:0/a-13:0); PG(a-13:0/a-13:0); PGP(a-13:0/a-13:0); Phosphate; Pyrophosphate; Water

## Summary
Cardiolipin (CL) is an important component of the inner mitochondrial membrane where it constitutes about 20% of the total lipid composition. It is essential for the optimal function of numerous enzymes that are involved in mitochondrial energy metabolism. (Wikipedia) Cardiolipin biosynthesis occurs mainly in the mitochondria, but there also exists an alternative synthesis route for CDP-diacylglycerol that takes place in the endoplasmic reticulum. This second route may supplement this pathway. All membrane-localized enzymes are coloured dark green in the image. First, dihydroxyacetone phosphate (or glycerone phosphate) from glycolysis is used by the cytosolic enzyme glycerol-3-phosphate dehydrogenase [NAD(+)] to synthesize sn-glycerol 3-phosphate. Second, the mitochondrial outer membrane enzyme glycerol-3-phosphate acyltransferase esterifies an acyl-group to the sn-1 position of sn-glycerol 3-phosphate to form 1-acyl-sn-glycerol 3-phosphate (lysophosphatidic acid or LPA). Third, the enzyme 1-acyl-sn-glycerol-3-phosphate acyltransferase converts LPA into phosphatidic acid (PA or 1,2-diacyl-sn-glycerol 3-phosphate) by esterifying an acyl-group to the sn-2 position of the glycerol backbone. PA is then transferred to the inner mitochondrial membrane to continue cardiolipin synthesis. Fourth, magnesium-dependent phosphatidate cytidylyltransferase catalyzes the conversion of PA into CDP-diacylglycerol. Fifth, CDP-diacylglycerol--glycerol-3-phosphate 3-phosphatidyltransferase synthesizes phosphatidylglycerophosphate (PGP). Sixth, phosphatidylglycerophosphatase and protein-tyrosine phosphatase dephosphorylates PGP to form phosphatidylglycerol (PG). Last, cardiolipin synthase catalyzes the synthesis of cardiolipin by transferring a phosphatidyl group from a second CDP-diacylglycerol to PG. It requires a divalent metal cation cofactor. Newly synthesized cardiolipins undergo remodeling, a process carried out by the enzyme tafazzin. A mutated tafazzin gene disrupts this post-synthetic remodeling and causes Barth syndrome (BTHS), an X-linked human disease (PMID: 16973164). BTHS patients seem to lack acyl specificity and consequently, many potential cardiolipin species can exist (PMID: 16226238).

## References
PMID 16678169, PMID 21173190, PMID 22409430, PMID 18238778, PMID 16460752, PMID 24549054, PMID 7772607, PMID 14702039, PMID 17974005